AGORA2 Salmonella enterica subsp enterica serovar Agona str 03 O 05: Histidine metabolism
Organism: Salmonella enterica subsp enterica serovar Agona str 03 O 05
19 reactions and 28 genes.

1. ATP phosphoribosyltransferase, EC 2.4.2.17
   ATP + 5-Phospho-alpha-D-ribose 1-diphosphate → Diphosphate + 1-(5-Phosphoribosyl)-ATP  (cytosol)
   Genes: 1265636.3.2996_1.peg
   MetaNetX MNXR68424

2. phosphoribosyl-ATP pyrophosphatase, EC 3.6.1.31
   H2O + 1-(5-Phosphoribosyl)-ATP → H+ + Diphosphate + 1-(5-Phosphoribosyl)-AMP  (cytosol)
   Genes: 1265636.3.2989_5_4.peg
   MetaNetX MNXR4426

3. phosphoribosyl-AMP cyclohydrolase, EC 3.5.4.19
   H2O + 1-(5-Phosphoribosyl)-AMP → 1-(5-Phosphoribosyl)-5-[(5-phosphoribosylamino)methylideneamino]imidazole-4-carboxamide  (cytosol)
   Genes: 1265636.3.2989_5_4.peg
   MetaNetX MNXR4424

4. 1-(5-phosphoribosyl)-5-[(5-phosphoribosylamino)methylideneamino)imidazole-4-carboxamide isomerase, EC 5.3.1.16
   1-(5-Phosphoribosyl)-5-[(5-phosphoribosylamino)methylideneamino]imidazole-4-carboxamide ⇌ 5-[(5-phospho-1-deoxyribulos-1-ylamino)methylideneamino]-1-(5-phosphoribosyl)imidazole-4-carboxamide  (cytosol)
   Genes: 1265636.3.2991_6.peg
   MetaNetX MNXR4439

5. Imidazole-glycerol-3-phosphate synthase, EC 2.4.2.-
   L-glutamine + 5-[(5-phospho-1-deoxyribulos-1-ylamino)methylideneamino]-1-(5-phosphoribosyl)imidazole-4-carboxamide → 5-Amino-1-(5-Phospho-D-ribosyl)imidazole-4-carboxamide + D-erythro-1-(Imidazol-4-yl)glycerol 3-phosphate + L-glutamate + H+  (cytosol)
   Genes: 1265636.3.2992_7.peg
   MetaNetX MNXR31741

6. imidazoleglycerol-phosphate dehydratase, EC 4.2.1.19
   D-erythro-1-(Imidazol-4-yl)glycerol 3-phosphate → H2O + 3-(Imidazol-4-yl)-2-oxopropyl phosphate  (cytosol)
   Genes: 1265636.3.2993_11_8.peg
   MetaNetX MNXR3090

7. Histidinol-phosphate aminotransferase (EC 2.6.1.9)
   2-Oxoglutarate + L-Histidinol phosphate ⇌ L-glutamate + 3-(Imidazol-4-yl)-2-oxopropyl phosphate  (cytosol)
   Genes: 1265636.3.2994_9.peg
   MetaNetX MNXR31722

8. histidinol-phosphatase, EC 3.1.3.15
   H2O + L-Histidinol phosphate → L-Histidinol + phosphate  (cytosol)
   Genes: 1265636.3.2993_11_8.peg
   MetaNetX MNXR2969

9. histidinol dehydrogenase, EC 1.1.1.23
   H2O + L-Histidinol + 2 NAD+ → 3 H+ + L-histidine + 2 NADH  (cytosol)
   Genes: 1265636.3.2995_15.peg
   MetaNetX MNXR2968

10. Histidase, EC 4.3.1.3
   L-histidine → Ammonium + Urocanate  (cytosol)
   Genes: SA03_RS25955 or WP_001095229.1
   MetaNetX MNXR83116

11. Urocanase, EC 4.2.1.49
   H2O + Urocanate → 4-Imidazolone-5-propanoate  (cytosol)
   Genes: SA03_RS25960 or WP_001115217.1
   KEGG R02914; MetaNetX MNXR105150

12. Imidazolonepropionase, EC 3.5.2.7
   4-Imidazolone-5-propanoate + H2O → N-Formimidoyl-L-glutamate + H+  (cytosol)
   Genes: (WP_001249477.1 or SA03_RS25975) or WP_071596686.1
   Rhea 23663; KEGG R02288; MetaNetX MNXR100896

13. formimidoylglutamase, EC 3.5.3.8
   N-Formimidoyl-L-glutamate + H2O + H+ → Formamide + L-glutamate  (cytosol)
   Genes: SA03_RS25970 or SA03_RS29010
   MetaNetX MNXR33152

14. Histidine Decarboxylase, EC 4.1.1.22, 4.1.1.28
   H+ + L-histidine → CO2 + Histamine  (cytosol)
   Genes: SA03_RS22490 or WP_001005548.1
   Rhea 20843; KEGG R01167; MetaNetX MNXR100581

15. L-histidinol:NAD+ oxidoreductase
   L-Histidinol + NAD+ ⇌ H+ + L-Histidinal + NADH  (cytosol)
   Genes: (SA03_RS20745 or WP_000009622.1) or (WP_000009622.1 or SA03_RS20745)
   MetaNetX MNXR58251

16. L-histidinal:NAD+ oxidoreductase
   H2O + L-Histidinal + NAD+ → 2 H+ + L-histidine + NADH  (cytosol)
   Genes: (WP_000009622.1 or SA03_RS20745) or (WP_000009622.1 or SA03_RS20745)
   MetaNetX MNXR59227

17. Imidazole Acetaldeyde Dehydrogenase, EC 1.2.1.3
   H2O + imidazole-4-acetaldehyde + NAD+ → 2 H+ + imidazol-4-ylacetate + NADH  (cytosol)
   Genes: WP_001097674.1 or WP_001075642.1 or WP_000985847.1 or WP_000153505.1 or SA03_RS24075 or WP_000183988.1
   Rhea 31062; KEGG R04065; MetaNetX MNXR95745

18. iad[c] amidohydrolase, EC 3.5.1.4
   H2O + Indole-3-acetamide → indole-3-acetate + Ammonium  (cytosol)
   Genes: SA03_RS25515
   MetaNetX MNXR81679

19. N-Formyl-L-aspartate amidohydrolase
   H2O + N-Formyl-L-aspartate ⇌ L-aspartate + Formate  (cytosol)
   Genes: SA03_RS19535